Arginine and proline metabolism in an organism or community that the file does not name
Subsystem of SRR9275180.asm1 (Gibbons-Lab/2021_microbiome_course_data), a genome-scale metabolic model of an organism or community that the file does not name. It holds 32 reactions and 20 genes.
The model file names no subsystems; reactions are grouped by the subsystem or pathway that their identifiers have in BiGG, VMH, KEGG or MetaCyc, so a group may be only a fragment of its pathway.

- 4-Aminobutanal + H2O + NAD+ → 4-Aminobutanoate + 2 H+ + NADH in the cytosol. Aminobutyraldehyde dehydrogenase (EC 1.2.1.-, 1.2.1.19, 1.2.1.3), encoded by k141_25_41.
- 4-Aminobutanoate + 2-Oxoglutarate → L-Glutamate + Succinic semialdehyde in the cytosol. 4-aminobutyrate transaminase (EC 2.6.1.19), encoded by k141_41_4 or k141_45_26.
- Acetyl-CoA + L-Glutamate → N-Acetyl-L-glutamate + CoA + H+ in the cytosol. N-acetylglutamate synthase (EC 2.3.1.1), encoded by k141_45_24.
- N-Acetyl-L-glutamate + ATP → N-Acetyl-L-glutamyl 5-phosphate + ADP in the cytosol. Acetylglutamate kinase (EC 2.7.2.8), encoded by k141_45_25.
- N-Acetyl-L-glutamate 5-semialdehyde + NADP+ + Phosphate ⇌ N-Acetyl-L-glutamyl 5-phosphate + H+ + NADPH in the cytosol. N-acetyl-g-glutamyl-phosphate reductase (EC 1.2.1.38), encoded by k141_45_23.
- N2-Acetyl-L-ornithine + 2-Oxoglutarate ⇌ N-Acetyl-L-glutamate 5-semialdehyde + L-Glutamate in the cytosol. Acetylornithine transaminase (EC 2.6.1.11), encoded by k141_45_26.
- ATP + L-Glutamate → ADP + L-Glutamate 5-phosphate in the cytosol. Glutamate 5-kinase (EC 2.7.2.11), encoded by k141_38_50 or k141_76_9.
- L-Glutamate 5-phosphate + H+ + NADPH → L-Glutamate 5-semialdehyde + NADP+ + Phosphate in the cytosol. Glutamate-5-semialdehyde dehydrogenase (EC 1.2.1.41), encoded by k141_76_9.
- L-Glutamate 5-semialdehyde → 1-Pyrroline-5-carboxylate + H2O + H+ in the cytosol. L-glutamate 5-semialdehyde dehydratase (spontaneous), spontaneous (no gene).
- 1-Pyrroline-5-carboxylate + 2 H+ + NADPH → NADP+ + L-Proline in the cytosol. Pyrroline-5-carboxylate reductase (EC 1.5.1.2), encoded by k141_82_19.
- 1-Pyrroline-5-carboxylate + 2 H+ + NADH → NAD+ + L-Proline in the cytosol. Pyrroline-5-carboxylate reductase(nadh) (EC 1.5.1.2, 1.5.99.8), encoded by k141_82_19.
- 2-Oxoglutarate + Ornithine ⇌ L-Glutamate 5-semialdehyde + L-Glutamate in the cytosol. Ornithine transaminase (EC 2.6.1.13), encoded by k141_45_26.
- L-Glutamate 5-phosphate + H+ + NADH → L-Glutamate 5-semialdehyde + NAD+ + Phosphate in the cytosol. Glutamate 5 semialdehyde dehydrogenase (EC 1.2.1.41), encoded by k141_76_9.
- H2O + NAD+ + Succinic semialdehyde → 2 H+ + NADH + Succinate in the cytosol. Succinate-semialdehyde dehydrogenase (NAD) (EC 1.2.1.16, 1.2.1.24), encoded by k141_25_41 or k141_61_73.
- H2O + NADP+ + Succinic semialdehyde → 2 H+ + NADPH + Succinate in the cytosol. Succinate-semialdehyde dehydrogenase (NADP) (EC 1.2.1.16, 1.2.1.79), encoded by k141_25_41 or k141_61_73.
- N2-Acetyl-L-ornithine + H2O → Acetate + Ornithine in the cytosol. Acetylornithine deacetylase (EC 3.5.1.14, 3.5.1.16), encoded by k141_45_24.
- Carbamoyl phosphate + Ornithine ⇌ L-Citrulline + H+ + Phosphate in the cytosol. Ornithine carbamoyltransferase (EC 2.1.3.3), encoded by k141_45_27.
- L-Aspartate + ATP + L-Citrulline → AMP + N(omega)-(L-Arginino)succinate + H+ + Diphosphate in the cytosol. Argininosuccinate synthase (EC 6.3.4.5), encoded by k141_45_29 or k141_45_30.
- N(omega)-(L-Arginino)succinate ⇌ L-Arginine + Fumarate in the cytosol. Argininosuccinate lyase (EC 4.3.2.1), encoded by k141_45_29 or k141_45_30 or k141_67_17.
- L-Arginine + Pyruvate ⇌ 2-Oxoarginine + L-Alanine in the cytosol. L Arginine pyruvate transaminase (EC 2.6.1.84), encoded by k141_51_67.
- S-Adenosyl-L-methionine + H+ → S-Adenosylmethioninamine + CO2 in the cytosol. Adenosylmethionine decarboxylase (EC 4.1.1.50), no gene assigned.
- S-Adenosylmethioninamine + Putrescine → 5-Methylthioadenosine + H+ + Spermidine in the cytosol. Spermidine synthase (EC 2.5.1.16), no gene assigned.
- 5-Methylthioadenosine + H2O → 5-Methylthio-D-ribose + Adenine in the cytosol. Methylthioadenosine nucleosidase (EC 3.2.2.16, 3.2.2.9), encoded by k141_0_64.
- 5-Methylthio-D-ribose + ATP → 5-Methylthio-5-deoxy-D-ribose 1-phosphate + ADP + H+ in the cytosol. 5-methylthioribose kinase (EC 2.7.1.100), no gene assigned.
- 5-Methylthio-5-deoxy-D-ribose 1-phosphate ⇌ 5-Methylthio-5-deoxy-D-ribulose 1-phosphate in the cytosol. 5-methylthioribose-1-phosphate isomerase (EC 5.3.1.23), no gene assigned.
- 5-Methylthio-5-deoxy-D-ribulose 1-phosphate → 2,3-diketo-5-methylthio-1-phosphopentane + H2O in the cytosol. 5-Methylthio-5-deoxy-D-ribulose 1-phosphate dehydratase (EC 4.2.1.109), no gene assigned.
- 2 ATP + L-Glutamine + H2O + Bicarbonate → 2 ADP + Carbamoyl phosphate + L-Glutamate + 2 H+ + Phosphate in the cytosol. Carbamoyl-phosphate synthase (glutamine-hydrolysing) (EC 6.3.5.5), encoded by k141_11_5 or k141_16_61 or k141_16_62 or (k141_16_61 and k141_16_62).
- 2-Oxoglutarate + L erythro 4 Hydroxyglutamate → 4 Hydroxy 2 oxoglutarate + L-Glutamate in the cytosol. L erythro 4 Hydroxyglutamate2 oxoglutarate aminotransferase (EC 2.6.1.23), encoded by k141_38_51 or k141_51_67.
- L 1 Pyrroline 3 hydroxy 5 carboxylate + 2 H+ + NADH → Trans 4 Hydroxy L proline + NAD+ in the cytosol. L hydroxyproline reductase  NAD (EC 1.5.1.12, 1.5.1.2), encoded by k141_82_19.
- L 1 Pyrroline 3 hydroxy 5 carboxylate + 2 H+ + NADPH ⇌ Trans 4 Hydroxy L proline + NADP+ in the cytosol. L hydroxyproline reductase  NADP (EC 1.5.1.12, 1.5.1.2), encoded by k141_82_19.
- Trans 4 Hydroxy L proline + NAD+ ⇌ L 1 Pyrroline 3 hydroxy 5 carboxylate + 2 H+ + NADH in the cytosol. Trans-4-Hydroxy-L-proline:NAD+ 5-oxidoreductase Arginine and proline metabolism EC:1.5.1.2 (EC 1.5.1.12), encoded by k141_82_19.
- L 1 Pyrroline 3 hydroxy 5 carboxylate + 2 H2O + NAD+ → L erythro 4 Hydroxyglutamate + H+ + NADH in the cytosol. L-1-pyrroline-3-hydroxy-5-carboxylate dehydrogenase (EC 1.2.1.88, 1.5.1.12), no gene assigned.